One subsystem of mcadre_results (LewisLabUCSD/iCHO3K), a genome-scale metabolic model of Homo sapiens: 21 reactions and 27 genes.

reaction | equation | compartment | EC | gene rule | PMID
alpha-amylase, extracellular (strch1 -> strch2) | 8 H2O + starch, structure 1 (1,6-{7[1,4-Glc], 4[1,4-Glc]}) → 8 D-Glucose + starch, structure 2 (1,6-{2[1,4-Glc], [1,4-Glc]}) | extracellular space | - | (SLC3A2) or (AMY2B) or (AMY1C) or (AMY1A) or (AMY1B) or (SLC3A1 and SLC7A9) or (AMY1A) or (AMY2A) | -
oligo-1,6-glucosidase (strch2 ->strch3), extracellular | H2O + starch, structure 2 (1,6-{2[1,4-Glc], [1,4-Glc]}) → D-Glucose + Maltose | extracellular space | - | SI | -
alpha-glucosidase, extracellular | H2O + Maltose → 2 D-Glucose | extracellular space | 3.2.1.20 | MGAM | -
alpha-amylase, extracellular (glygn2 -> glygn4) | glycogen, structure 2 (glycogenin-1,6-{7[1,4-Glc], 4[1,4-Glc]}) + 8 H2O → 8 D-Glucose + glycogen, structure 4 (glycogenin-1,6-{2[1,4-Glc], [1,4-Glc]}) | extracellular space | - | (SLC3A2) or (AMY2B) or (AMY1C) or (AMY1A) or (AMY1B) or (SLC3A1 and SLC7A9) or (AMY1A) or (AMY2A) | -
oligo-1,6-glucosidase (glygn4 -> glygn5), extracellular | glycogen, structure 4 (glycogenin-1,6-{2[1,4-Glc], [1,4-Glc]}) + H2O → D-Glucose + glycogen, structure 5 (glycogenin-2[1,4-Glc]) | extracellular space | - | SI | -
glucoamylase, extracellular (glygn5 -> malt) | glycogen, structure 5 (glycogenin-2[1,4-Glc]) + H2O → Tyr-194 of apo-glycogenin protein (primer for glycogen synthesis) + Maltose | extracellular space | - | MGAM | -
Maltodextrin glucosidase (maltotriose) | H2O + Maltotriose → D-Glucose + Maltose | cytosol | 3.2.1.20 | GANC | -
alpha-glucosidase | H2O + Maltose → 2 D-Glucose | cytosol | 3.2.1.20 | GANC | -
Maltodextrin glucosidase (maltotriose), extracellular | H2O + Maltotriose → D-Glucose + Maltose | extracellular space | 3.2.1.20 | MGAM | -
Maltodextrin glucosidase (maltotriose), lysosome | H2O + Maltotriose → D-Glucose + Maltose | lysosome | 3.2.1.20 | GAA | -
alpha-glucosidase, lysosomal | H2O + Maltose → 2 D-Glucose | lysosome | 3.2.1.20 | GAA | -
alpha,alpha-trehalase | H2O + Trehalose → 2 D-Glucose | cytosol | 3.2.1.28 | PGGHG | -
alpha,alpha-trehalase | H2O + Trehalose → 2 D-Glucose | extracellular space | 3.2.1.28 | TREH | -
UDPglucose 6-dehydrogenase | H2O + 2 NAD+ + UDPglucose → 3 H+ + 2 NADH + UDP-D-glucuronate | cytosol | 1.1.1.22 | UGDH | -
UDPglucose pyrophosphohydrolase | H2O + UDPglucose → D-Glucose 1-phosphate + 2 H+ + UMP | cytosol | 3.6.1.45, 3.6.1.8, 3.6.1.9 | (ENPP1) or (ENPP3) or (ENPP2) | -
glycogenin self-glucosylation | Tyr-194 of apo-glycogenin protein (primer for glycogen synthesis) + 8 UDPglucose → primed glycogenin (glycogenin-8[1,4-Glc]) + 8 H+ + 8 UDP | cytosol | - | (GYG2) and (GYS2) or (GYS2) and (GYG1) or (GYS1) and (GYG1) or (GYG2) and (GYS1) | -
glycogen synthase (ggn -> glygn1) | primed glycogenin (glycogenin-8[1,4-Glc]) + 3 UDPglucose → glycogen, structure 1 (glycogenin-11[1,4-Glc]) + 3 H+ + 3 UDP | cytosol | - | (GYG2) and (GYS1) or (GYS2) and (GYG1) or (GYS1) and (GYG1) or (GYG2) and (GYS2) | -
1,4-alpha-glucan branching enzyme (glygn1 -> glygn2) | glycogen, structure 1 (glycogenin-11[1,4-Glc]) → glycogen, structure 2 (glycogenin-1,6-{7[1,4-Glc], 4[1,4-Glc]}) | cytosol | - | GBE1 | -
glycogen phosphorylase (glygn2 -> dxtrn) | glycogen, structure 2 (glycogenin-1,6-{7[1,4-Glc], 4[1,4-Glc]}) + 3 Phosphate → phosphorylase-limit dextrin (glycogenin-1,6{4[1,4-Glc], 4[1,4-Glc]}) + 3 D-Glucose 1-phosphate | cytosol | - | (PYGB) or (PYGM) or (PYGL) | -
glycogen debranching enzyme | phosphorylase-limit dextrin (glycogenin-1,6{4[1,4-Glc], 4[1,4-Glc]}) + H2O → D-Glucose + glycogen, structure 3 (glycogenin-7[1,4-Glc]) | cytosol | - | (AGL) or (AGL) or (AGL) or (AGL) or (AGL) or (AGL) | -
glycogen phosphorylase (amyls -> glc-D) | glycogen, structure 3 (glycogenin-7[1,4-Glc]) + 7 H2O → Tyr-194 of apo-glycogenin protein (primer for glycogen synthesis) + 7 D-Glucose | cytosol | - | (PYGB) or (PYGL) or (PYGM) | -

Subsystem: Starch and Sucrose Metabolism